adenine and adenosine salvage V in Citrobacter portucalensis
Subsystem of Citrobacter_portucalensis_Metacyc (JunGeng/Microbiota-D3), a genome-scale metabolic model of Citrobacter portucalensis. It holds 3 reactions and 5 genes.

reaction | equation | compartment | EC | gene rule | PMID
ADENPHOSPHOR-RXN: adenosine phosphorylase | adenosine + phosphate ⇌ adenine + alpha-D-ribose-1-phosphate | system | 2.4.2.1 | deoD or ppnP or WP_032942921.1 | -
ADENODEAMIN-RXN: adenosine deaminase | adenosine + H+ + H2O → ammonium + inosine | system | 3.5.4.4 | WP_079934112.1 | -
INOSINEKIN-RXN: inosine kinase | ATP + inosine → ADP + IMP + H+ | system | 2.7.1.73 | WP_003021781.1 | -